Lactobacillus helveticus DSM 20075 = CGMCC 1.1877 (Tjmoutinho/Lactobacillus): Purine metabolism
Organism: Lactobacillus helveticus DSM 20075 = CGMCC 1.1877
51 reactions and 44 genes.
The model file names no subsystems; reactions are grouped by the subsystem or pathway that their identifiers have in BiGG, VMH, KEGG or MetaCyc, so a group may be only a fragment of its pathway.

1. ATP phosphohydrolase (protein-secreting) (rxn00062_c), EC 3.6.1.15, 3.6.1.3, 3.6.1.5
   H2O + ATP => ADP + Phosphate + H+  (cytosol)
   Genes: 585520_._12_._peg_._413

2. guanosine-3',5'-bis(diphosphate) 3'-diphosphohydrolase (rxn00242_c), EC 3.1.7.2
   H2O + Guanosine 3',5'-bis(diphosphate) => PPi + GDP  (cytosol)
   Genes: 585520_._12_._peg_._1829

3. ATP:AMP phosphotransferase (rxn00097_c), EC 2.7.4.3
   ATP + AMP + H+ <=> 2 ADP  (cytosol)
   Genes: 585520_._12_._peg_._1894

4. 2'-Deoxyguanosine 5'-triphosphate:oxydized-thioredoxin 2'-oxidoreductase (rxn05234_c), EC 1.17.4.2
   GTP + trdrd => H2O + dGTP + trdox  (cytosol)
   Genes: 585520_._12_._peg_._771

5. 5-phosphoribosylamine:diphosphate phospho-alpha-D-ribosyltransferase (glutamate-amidating) (rxn00790_c), EC 2.4.2.14
   H2O + L-Glutamine + PRPP => PPi + L-Glutamate + H+ + 5-Phosphoribosylamine  (cytosol)
   Genes: 585520_._12_._peg_._1147

6. 5-Phospho-D-ribosylamine:glycine ligase (ADP-forming) (rxn02895_c), EC 6.3.4.13
   ATP + Glycine + 5-Phosphoribosylamine => ADP + Phosphate + H+ + GAR  (cytosol)
   Genes: 585520_._12_._peg_._1150 or 585520_._12_._peg_._480

7. Adenosine 5'-monophosphate phosphohydrolase (rxn00132_c), EC 3.1.3.5
   H2O + AMP => Phosphate + Adenosine  (cytosol)
   Genes: 585520_._12_._peg_._1471 or 585520_._12_._peg_._895

8. Adenosine ribohydrolase (rxn00927_c), EC 3.2.2.1, 3.2.2.7, 3.2.2.8
   H2O + Adenosine <=> D-Ribose + Adenine  (cytosol)
   Genes: 585520_._12_._peg_._2066

9. Xanthosine ribohydrolase (rxn01545_c), EC 3.2.2.1, 3.2.2.8
   H2O + Xanthosine <=> D-Ribose + XAN  (cytosol)
   Genes: 585520_._12_._peg_._2066

10. Inosine ribohydrolase (rxn01299_c), EC 3.2.2.1, 3.2.2.2, 3.2.2.8
   H2O + Inosine <=> D-Ribose + HYXN  (cytosol)
   Genes: 585520_._12_._peg_._2066

11. Guanosine ribohydrolase (rxn01226_c), EC 3.2.2.1, 3.2.2.8
   H2O + Guanosine <=> D-Ribose + Guanine  (cytosol)
   Genes: 585520_._12_._peg_._2066

12. GMP:diphosphate 5-phospho-alpha-D-ribosyltransferase (rxn00915_c), EC 2.4.2.22, 2.4.2.7, 2.4.2.8
   PRPP + Guanine => PPi + H+ + GMP  (cytosol)
   Genes: 585520_._12_._peg_._1653 or 585520_._12_._peg_._515

13. inosine-5'-phosphate:NADP+ oxidoreductase (aminating) (rxn00837_c), EC 1.6.6.8, 1.7.1.7
   NADPH + 2 H+ + GMP => NADP + NH3 + IMP  (cytosol)
   Genes: 585520_._12_._peg_._1348

14. IMP:L-aspartate ligase (GDP-forming) (rxn00838_c), EC 6.3.4.4
   GTP + L-Aspartate + IMP => Phosphate + GDP + 2 H+ + Adenylosuccinate  (cytosol)
   Genes: 585520_._12_._peg_._1349

15. N6-(1,2-dicarboxyethyl)AMP AMP-lyase (fumarate-forming) (rxn00800_c), EC 4.3.2.2
   Adenylosuccinate <=> AMP + Fumarate  (cytosol)
   Genes: 585520_._12_._peg_._1350 or 585520_._12_._peg_._1350

16. 1-(5'-Phosphoribosyl)-5-amino-4-(N-succinocarboxamide)-imidazole AMP-lyase (rxn03136_c), EC 4.3.2.2
   SAICAR <=> H+ + Fumarate + AICAR  (cytosol)
   Genes: 585520_._12_._peg_._1350 or 585520_._12_._peg_._1350

17. 10-Formyltetrahydrofolate:5'-phosphoribosyl-5-amino-4-imidazolecarboxamide formyltransferase (rxn03137_c), EC 2.1.2.3
   10-Formyltetrahydrofolate + AICAR <=> Tetrahydrofolate + FAICAR  (cytosol)
   Genes: 585520_._12_._peg_._1149 and 585520_._12_._peg_._1149

18. IMP 1,2-hydrolase (decyclizing) (rxn00832_c), EC 2.1.2.3, 3.5.4.10
   H2O + IMP <=> FAICAR  (cytosol)
   Genes: 585520_._12_._peg_._1149 and 585520_._12_._peg_._1149

19. Inosine 5'-monophosphate phosphohydrolase (rxn00831_c), EC 3.1.3.5, 3.1.3.99
   H2O + IMP => Phosphate + Inosine  (cytosol)
   Genes: 585520_._12_._peg_._1471 or 585520_._12_._peg_._895

20. IMP:NAD+ oxidoreductase (rxn00834_c), EC 1.1.1.205
   H2O + NAD + IMP <=> NADH + H+ + XMP  (cytosol)
   Genes: 585520_._12_._peg_._1625 or 585520_._12_._peg_._295

21. Xanthosine 5'-phosphate phosphohydrolase (rxn01961_c), EC 3.1.3.5
   H2O + XMP => Phosphate + Xanthosine  (cytosol)
   Genes: 585520_._12_._peg_._1471 or 585520_._12_._peg_._895

22. Guanosine 5'-monophosphate phosphohydrolase (rxn00913_c), EC 3.1.3.5
   H2O + GMP => Phosphate + Guanosine  (cytosol)
   Genes: 585520_._12_._peg_._1471 or 585520_._12_._peg_._895

23. ATP:GMP phosphotransferase (rxn00239_c), EC 2.7.4.8
   ATP + H+ + GMP <=> ADP + GDP  (cytosol)
   Genes: 585520_._12_._peg_._1090 or 585520_._12_._peg_._1090

24. Guanine aminohydrolase (rxn01225_c), EC 3.5.4.3
   H2O + H+ + Guanine => NH3 + XAN  (cytosol)
   Genes: 585520_._12_._peg_._244

25. XMP:pyrophosphate phosphoribosyltransferase (rxn01544_c), EC 2.4.2.22, 2.4.2.8
   PRPP + XAN => PPi + H+ + XMP  (cytosol)
   Genes: (585520_._12_._peg_._1653 or 585520_._12_._peg_._515) or 585520_._12_._peg_._1293

26. IMP:diphosphate phospho-D-ribosyltransferase (rxn00836_c), EC 2.4.2.8
   PRPP + HYXN => PPi + H+ + IMP  (cytosol)
   Genes: 585520_._12_._peg_._1653 or 585520_._12_._peg_._515

27. AMP:diphosphate phospho-D-ribosyltransferase (rxn00139_c), EC 2.4.2.7, 2.4.2.8
   PRPP + Adenine => PPi + AMP + H+  (cytosol)
   Genes: 585520_._12_._peg_._1989 or 585520_._12_._peg_._968

28. ATP:adenosine 5'-phosphotransferase (rxn00134_c), EC 2.7.1.20, 2.7.1.74
   ATP + Adenosine <=> ADP + AMP + H+  (cytosol)
   Genes: 585520_._12_._peg_._467

29. Adenosine aminohydrolase (rxn01137_c), EC 3.5.4.4
   H2O + H+ + Adenosine => NH3 + Inosine  (cytosol)
   Genes: 585520_._12_._peg_._244

30. 1-(5-Phosphoribosyl)-5-amino-4-carboxyimidazole:L-aspartate ligase (ADP-forming) (rxn03147_c), EC 6.3.2.6
   ATP + L-Aspartate + 5'-Phosphoribosyl-4-carboxy-5-aminoimidazole => ADP + Phosphate + H+ + SAICAR  (cytosol)
   Genes: 585520_._12_._peg_._1143 or 585520_._12_._peg_._1148

31. ADPribose ribophosphohydrolase (rxn00775_c), EC 3.6.1.-, 3.6.1.13, 3.6.1.21
   H2O + ADPribose => AMP + 2 H+ + ribose-5-phosphate  (cytosol)
   Genes: 585520_._12_._peg_._1237

32. urate-3-ribonucleoside:phosphate D-ribosyltransferase (rxn06205_c), EC 2.4.2.16
   Phosphate + Urate-3-ribonucleoside <=> Urate + Ribose 1-phosphate  (cytosol)
   Genes: 585520_._12_._peg_._1046

33. 2'-Deoxyadenosine 5'-diphosphate:oxidized-thioredoxin 2'-oxidoreductase (rxn05231_c), EC 1.17.4.1
   ADP + trdrd => H2O + dADP + trdox  (cytosol)
   Genes: (585520_._12_._peg_._1921 or 585520_._12_._peg_._499) and (585520_._12_._peg_._1922 or 585520_._12_._peg_._500) and 585520_._12_._peg_._1923

34. ATP:dAMP phosphotransferase (rxn01127_c), EC 2.7.4.11, 2.7.4.3
   ATP + H+ + dAMP <=> ADP + dADP  (cytosol)
   Genes: 585520_._12_._peg_._1894

35. ATP:GTP 3'-diphosphotransferase (rxn00303_c), EC 2.7.6.5
   ATP + GTP <=> AMP + 2 H+ + Guanosine 5'-triphosphate,3'-diphosphate  (cytosol)
   Genes: 585520_._12_._peg_._1829 or 585520_._12_._peg_._2097

36. ATP diphosphate-lyase (cyclizing; 3',5'-cyclic-AMP-forming) (rxn00065_c), EC 4.6.1.1
   ATP => PPi + H+ + cAMP  (cytosol)
   Genes: 585520_._12_._peg_._2096 or 585520_._12_._peg_._2096

37. 2',3'-Cyclic AMP 3'-nucleotidohydrolase (rxn02521_c), EC 3.1.4.16
   H2O + 2',3'-Cyclic AMP => H+ + 3'-AMP  (cytosol)
   Genes: 585520_._12_._peg_._1269

38. 2',3'-Cyclic GMP 3'-nucleotidohydrolase (rxn03483_c), EC 3.1.4.16
   H2O + 2',3'-Cyclic GMP => H+ + Gp  (cytosol)
   Genes: 585520_._12_._peg_._1269

39. 5'-Phosphoribosylformylglycinamide:L-glutamine amido-ligase (ADP-forming) (rxn03084_c), EC 6.3.5.3
   H2O + ATP + L-Glutamine + N-Formyl-GAR => ADP + Phosphate + L-Glutamate + H+ + 5'-Phosphoribosylformylglycinamidine  (cytosol)
   Genes: 585520_._12_._peg_._1144 and 585520_._12_._peg_._1145 and 585520_._12_._peg_._1146

40. 2-(Formamido)-N1-(5-phosphoribosyl)acetamidine cyclo-ligase (ADP-forming) (rxn02937_c), EC 6.3.3.1
   ATP + 5'-Phosphoribosylformylglycinamidine <=> ADP + Phosphate + H+ + AIR  (cytosol)
   Genes: 585520_._12_._peg_._1148 or 585520_._12_._peg_._1148

41. 2'-Deoxyguanosine 5'-diphosphate:oxidized-thioredoxin 2'-oxidoreductase (rxn05233_c), EC 1.17.4.1
   GDP + trdrd => H2O + dGDP + trdox  (cytosol)
   Genes: (585520_._12_._peg_._1921 or 585520_._12_._peg_._499) and (585520_._12_._peg_._1922 or 585520_._12_._peg_._500) and 585520_._12_._peg_._1923

42. ATP:(d)GMP phosphotransferase (rxn01509_c), EC 2.7.4.12, 2.7.4.8
   ATP + H+ + dGMP <=> ADP + dGDP  (cytosol)
   Genes: 585520_._12_._peg_._1090 or 585520_._12_._peg_._1090

43. ATP:carbamate phosphotransferase (rxn00114_c), EC 2.7.2.2
   ATP + CO2 + NH3 <=> ADP + 2 H+ + Carbamoylphosphate  (cytosol)
   Genes: 585520_._12_._peg_._951 or 585520_._12_._peg_._952

44. 5-Hydroxyisourate amidohydrolase (rxn04453_c), EC 3.5.2.17
   H2O + 5-Hydroxyisourate => H+ + 5-Hydroxy-2-oxo-4-ureido-2,5-dihydro-1H-imidazole-5-carboxylate  (cytosol)
   Genes: 585520_._12_._peg_._1340

45. rxn04457 (rxn04457_c)
   5-Hydroxy-2-oxo-4-ureido-2,5-dihydro-1H-imidazole-5-carboxylate => CO2 + (R)-Allantoin  (cytosol)

46. 2'-Deoxyadenosine 5'-triphosphate:oxydized-thioredoxin 2'-oxidoreductase (rxn05232_c), EC 1.17.4.2
   ATP + trdrd => H2O + dATP + trdox  (cytosol)
   Genes: 585520_._12_._peg_._771

47. 2'-Deoxyguanosine 5'-monophosphate phosphohydrolase (rxn01445_c), EC 3.1.3.5
   H2O + dGMP => Phosphate + Deoxyguanosine  (cytosol)
   Genes: 585520_._12_._peg_._1471 or 585520_._12_._peg_._895

48. ATP:deoxyguanosine 5'-phosphotransferase (rxn01444_c), EC 2.7.1.113
   ATP + Deoxyguanosine <=> ADP + H+ + dGMP  (cytosol)
   Genes: ((585520_._12_._peg_._121 or 585520_._12_._peg_._122) and (585520_._12_._peg_._121 or 585520_._12_._peg_._122)) or (585520_._12_._peg_._121 or 585520_._12_._peg_._122)

49. ATP:deoxyadenosine 5'-phosphotransferase (rxn01508_c), EC 2.7.1.76
   ATP + Deoxyadenosine <=> ADP + H+ + dAMP  (cytosol)
   Genes: (585520_._12_._peg_._121 or 585520_._12_._peg_._122) and (585520_._12_._peg_._121 or 585520_._12_._peg_._122)

50. 2'-Deoxyadenosine 5'-monophosphate phosphohydrolase (rxn01507_c), EC 3.1.3.5
   H2O + dAMP => Phosphate + Deoxyadenosine  (cytosol)
   Genes: 585520_._12_._peg_._1471 or 585520_._12_._peg_._895

51. Deoxyadenosine aminohydrolase (rxn01858_c), EC 3.5.4.4
   H2O + H+ + Deoxyadenosine => NH3 + Deoxyinosine  (cytosol)
   Genes: 585520_._12_._peg_._244